Polyprenyl Metabolism in an organism or community that the file does not name
Subsystem of SRR9220387.asm1 (Gibbons-Lab/2021_microbiome_course_data), a genome-scale metabolic model of an organism or community that the file does not name. It holds 6 reactions and 4 genes.
The model file names no subsystems; reactions are grouped by the subsystem or pathway that their identifiers have in BiGG, VMH, KEGG or MetaCyc, so a group may be only a fragment of its pathway.

reaction | equation | compartment | EC | gene rule | PMID
HMEDS | 2-C-methyl-D-erythritol 2,4-cyclodiphosphate + 2 Reduced ferredoxin -> 2 Oxidized ferredoxin + H2O + Hmbpp c | cytosol | - | k141_89_238 | -
HMEDR | 2 H+ + Hmbpp c + NADH -> H2O + Isopentenyl diphosphate + NAD+ | cytosol | - | k141_44_108 | -
Decaprenyl synthase | Farnesyl diphosphate + 7 Isopentenyl diphosphate -> All trans Decaprenyl diphosphate + 7 Diphosphate | cytosol | 2.5.1.91 | k141_141_33 or k141_152_213 | -
Undecaprenyl-diphosphate synthase | All trans Decaprenyl diphosphate + Isopentenyl diphosphate + H+ -> Diphosphate + Undecaprenyl diphosphate | cytosol | - | k141_141_33 | -
IPDPUDCT | Geranylgeranyl diphosphate + 7 Isopentenyl diphosphate + H+ -> 7 Diphosphate + Undecaprenyl diphosphate | cytosol | - | k141_141_33 | -
2C-methyl-D-erythritol 2,4 cyclodiphosphate dehydratase | 2-C-methyl-D-erythritol 2,4-cyclodiphosphate + H+ -> 1-hydroxy-2-methyl-2-(E)-butenyl 4-diphosphate + H2O | cytosol | - | k141_89_238 | -